results_no_weight_file (opencobra/cobratoolbox): Ethylbenzene degradation
Organism: Escherichia coli str. K-12 substr. MG1655
39 reactions.
The model file names no subsystems; reactions are grouped by the subsystem or pathway that their identifiers have in BiGG, VMH, KEGG or MetaCyc, so a group may be only a fragment of its pathway.

1. rxn03724
   Ethylenzene ⇌ 2 H+ + Styrene  (cytosol)

2. rxn11656
   H+ + NADH + O2 + Ethylenzene ⇌ H2O + NAD+ + (S)-1-Phenylethanol  (cytosol)

3. rxn11652
   (S)-1-Phenylethanol ⇌ 2 H+ + 2 e- + Acetophenone  (cytosol)

4. rxn11657
   H+ + NADH + O2 + (S)-1-Phenylethanol ⇌ 2 H2O + NAD+ + Acetophenone  (cytosol)

5. rxn03727
   O2 + 2 Acetophenone ⇌ 2 2-Hydroxyacetophenone  (cytosol)

6. Acetophenone: carbon-dioxide ligase
   CO2 + Acetophenone ⇌ H+ + Benzoyl acetate  (cytosol)

7. Benzoyl acetate: CoA ligase
   ATP C10H12N5O13P3 + CoA + Benzoyl acetate ⇌ AMP C10H12N5O7P + Diphosphate + Benzoyl acetyl-CoA  (cytosol)

8. rxn03796
   CoA + Benzoyl acetyl-CoA ⇌ Acetyl-CoA + Benzoyl-CoA  (cytosol)

9. ethylbenzene:(acceptor) oxidoreductase
   H2O + A + Ethylenzene ⇌ AH2 + (S)-1-Phenylethanol  (cytosol)

10. rxn03740
   H+ + NADH + O2 + Ethylenzene ⇌ NAD+ + cis-1,2-Dihydro-3-ethylcatechol  (cytosol)

11. cis-1,2-Dihydro-3-ethylcatechol:NAD+ oxidoreductase
   NAD+ + cis-1,2-Dihydro-3-ethylcatechol ⇌ H+ + NADH + 3-Ethylcatechol  (cytosol)

12. rxn03716
   O2 + 3-Ethylcatechol ⇌ H+ + 2-Hydroxy-6-oxo-octa-2,4-dienoate  (cytosol)

13. 2-Hydroxy-6-oxo-octa-2,4-dienoate acylhydrolase
   H2O + 2-Hydroxy-6-oxo-octa-2,4-dienoate ⇌ 2-Oxopent-4-enoate + ppa  (cytosol)

14. rxn03724
   Ethylenzene ⇌ 2 H+ + Styrene  (extracellular space)

15. rxn11656
   H+ + O2 + NADH + Ethylenzene ⇌ H2O + NAD+ + (S)-1-Phenylethanol  (extracellular space)

16. rxn11652
   (S)-1-Phenylethanol ⇌ 2 H+ + 2 e- + Acetophenone  (extracellular space)

17. rxn11657
   H+ + O2 + NADH + (S)-1-Phenylethanol ⇌ 2 H2O + NAD+ + Acetophenone  (extracellular space)

18. rxn03727
   O2 + 2 Acetophenone ⇌ 2 2-Hydroxyacetophenone  (extracellular space)

19. Acetophenone: carbon-dioxide ligase
   CO2 + Acetophenone ⇌ H+ + Benzoyl acetate  (extracellular space)

20. Benzoyl acetate: CoA ligase
   ATP C10H12N5O13P3 + CoA + Benzoyl acetate ⇌ AMP C10H12N5O7P + Diphosphate + Benzoyl acetyl-CoA  (extracellular space)

21. rxn03796
   CoA + Benzoyl acetyl-CoA ⇌ Acetyl-CoA + Benzoyl-CoA  (extracellular space)

22. ethylbenzene:(acceptor) oxidoreductase
   H2O + A + Ethylenzene ⇌ AH2 + (S)-1-Phenylethanol  (extracellular space)

23. rxn03740
   H+ + O2 + NADH + Ethylenzene ⇌ NAD+ + cis-1,2-Dihydro-3-ethylcatechol  (extracellular space)

24. cis-1,2-Dihydro-3-ethylcatechol:NAD+ oxidoreductase
   NAD+ + cis-1,2-Dihydro-3-ethylcatechol ⇌ H+ + NADH + 3-Ethylcatechol  (extracellular space)

25. rxn03716
   O2 + 3-Ethylcatechol ⇌ H+ + 2-Hydroxy-6-oxo-octa-2,4-dienoate  (extracellular space)

26. 2-Hydroxy-6-oxo-octa-2,4-dienoate acylhydrolase
   H2O + 2-Hydroxy-6-oxo-octa-2,4-dienoate ⇌ ppa + 2-Oxopent-4-enoate  (extracellular space)

27. rxn03724
   Ethylenzene ⇌ 2 H+ + Styrene  (periplasm)

28. rxn11656
   H+ + O2 + NADH + Ethylenzene ⇌ H2O + NAD+ + (S)-1-Phenylethanol  (periplasm)

29. rxn11652
   (S)-1-Phenylethanol ⇌ 2 H+ + 2 e- + Acetophenone  (periplasm)

30. rxn11657
   H+ + O2 + NADH + (S)-1-Phenylethanol ⇌ 2 H2O + NAD+ + Acetophenone  (periplasm)

31. rxn03727
   O2 + 2 Acetophenone ⇌ 2 2-Hydroxyacetophenone  (periplasm)

32. Acetophenone: carbon-dioxide ligase
   CO2 + Acetophenone ⇌ H+ + Benzoyl acetate  (periplasm)

33. Benzoyl acetate: CoA ligase
   ATP C10H12N5O13P3 + CoA + Benzoyl acetate ⇌ AMP C10H12N5O7P + Diphosphate + Benzoyl acetyl-CoA  (periplasm)

34. rxn03796
   CoA + Benzoyl acetyl-CoA ⇌ Acetyl-CoA + Benzoyl-CoA  (periplasm)

35. ethylbenzene:(acceptor) oxidoreductase
   H2O + A + Ethylenzene ⇌ AH2 + (S)-1-Phenylethanol  (periplasm)

36. rxn03740
   H+ + O2 + NADH + Ethylenzene ⇌ NAD+ + cis-1,2-Dihydro-3-ethylcatechol  (periplasm)

37. cis-1,2-Dihydro-3-ethylcatechol:NAD+ oxidoreductase
   NAD+ + cis-1,2-Dihydro-3-ethylcatechol ⇌ H+ + NADH + 3-Ethylcatechol  (periplasm)

38. rxn03716
   O2 + 3-Ethylcatechol ⇌ H+ + 2-Hydroxy-6-oxo-octa-2,4-dienoate  (periplasm)

39. 2-Hydroxy-6-oxo-octa-2,4-dienoate acylhydrolase
   H2O + 2-Hydroxy-6-oxo-octa-2,4-dienoate ⇌ ppa + 2-Oxopent-4-enoate  (periplasm)